312175.13 (emmamglass/PATHGENN): Steroid degradation
Organism: Leptospira interrogans serovar Bataviae
3 reactions and 5 genes.
The model file names no subsystems; reactions are grouped by the subsystem or pathway that their identifiers have in BiGG, VMH, KEGG or MetaCyc, so a group may be only a fragment of its pathway.
Identifiers like lis:LIL_13291 are KEGG genes, often of other species, which seem to stand in for this genome's matching genes.

1. Cholesterol:oxygen oxidoreductase, EC 1.1.3.6
   Cholesterol + O2 → Cholestenone + H2O2  (cytosol)
   Genes: lis:LIL_13291 or lil:LA_3999 or lil:LA_4009

2. Cholesterol:Nad+ 3-Oxidoreductase, EC 1.1.1.145, 5.3.3.1
   NAD + Cholesterol ⇌ NADH + H+ + Cholestenone  (cytosol)
   Genes: mhad:B586_07090

3. 3-Hydroxy-9,10-Secoandrosta-1,3,5(10)-Triene-9,17-Dione,Fmnh2:Oxygen Oxidoreductase, EC 1.14.14.12
   3-HSA + O2 + FMNH2 → 3,4-Dihydroxy-9,10-secoandrosta-1,3,5(10)-triene-9,17-dione + H2O + FMN  (cytosol)
   Genes: ntp:CRH09_03300

Genes: lis:LIL_13291, lil:LA_3999, lil:LA_4009, ntp:CRH09_03300, mhad:B586_07090